Lactobacillus plantarum strain FlyG10.1.9 (Tjmoutinho/Lactobacillus): Amino sugar and nucleotide sugar metabolism
Organism: Lactiplantibacillus plantarum
15 reactions and 18 genes.
The model file names no subsystems; reactions are grouped by the subsystem or pathway that their identifiers have in BiGG, VMH, KEGG or MetaCyc, so a group may be only a fragment of its pathway.

reaction | equation | compartment | EC | gene rule | PMID
rxn01287_c: ATP:L-arabinose 1-phosphotransferase | ATP + L-Arabinose ⇌ ADP + H+ + beta-L-Arabinose 1-phosphate | cytosol | 2.7.1.46 | 1590_._616_._peg_._450 | -
rxn02975_c: CDP-3,6-dideoxy-D-glucose 2-epimerase | CDPparatose ⇌ CDPtyvelose | cytosol | 5.1.3.10 | 1590_._616_._peg_._3268 | -
rxn01484_c: N-Acetyl-D-glucosamine-6-phosphate amidohydrolase | H2O + N-Acetyl-D-glucosamine 6-phosphate ⇌ Acetate + D-Glucosamine phosphate | cytosol | 3.5.1.25 | 1590_._616_._peg_._980 | -
rxn00552_c: D-glucosamine-6-phosphate aminohydrolase (ketol isomerizing) | H2O + D-Glucosamine phosphate → NH3 + D-fructose-6-phosphate | cytosol | 3.5.99.6 | 1590_._616_._peg_._1538 | -
rxn01485_c: D-Glucosamine 1-phosphate 1,6-phosphomutase | D-Glucosamine1-phosphate ⇌ D-Glucosamine phosphate | cytosol | 5.4.2.10 | 1590_._616_._peg_._3301 | -
rxn01506_c: N-Acetyl-D-glucosamine 6-phosphate 2-epimerase | N-Acetyl-D-glucosamine 6-phosphate ⇌ N-Acetylmannosamine 6-phosphate | cytosol | 5.1.3.9 | 1590_._616_._peg_._426 | -
rxn01951_c: ATP:N-acyl-D-mannosamine 6-phosphotransferase | ATP + N-Acetyl-D-mannosamine ⇌ ADP + H+ + N-Acetylmannosamine 6-phosphate | cytosol | 2.7.1.60 | 1590_._616_._peg_._1798 or 1590_._616_._peg_._3024 | -
rxn02285_c: UDP-N-acetylmuramate:NADP+ oxidoreductase | NADP + UDP-MurNAc ⇌ NADPH + H+ + UDP-N-acetylglucosamine enolpyruvate | cytosol | 1.1.1.158, 1.3.1.98 | 1590_._616_._peg_._3307 or 1590_._616_._peg_._3308 | -
rxn00461_c: Phosphoenolpyruvate:UDP-N-acetyl-D-glucosamine 1-carboxyvinyl-transferase | UDP-N-acetylglucosamine + Phosphoenolpyruvate ⇌ Phosphate + UDP-N-acetylglucosamine enolpyruvate | cytosol | 2.5.1.7 | 1590_._616_._peg_._2064 or 1590_._616_._peg_._2219 | -
rxn03638_c: Acetyl-CoA:D-glucosamine-1-phosphate N-acetyltransferase | Acetyl-CoA + D-Glucosamine1-phosphate → CoA + H+ + N-Acetyl-D-glucosamine1-phosphate | cytosol | 2.3.1.157 | 1590_._616_._peg_._2044 and 1590_._616_._peg_._2044 | -
rxn00293_c: UTP:N-acetyl-alpha-D-glucosamine-1-phosphate uridylyltransferase | UTP + N-Acetyl-D-glucosamine1-phosphate ⇌ PPi + UDP-N-acetylglucosamine | cytosol | 2.7.7.23 | (1590_._616_._peg_._2044 and 1590_._616_._peg_._2044) or 1590_._616_._peg_._1723 | -
rxn00292_c: UDP-N-acetyl-D-glucosamine 2-epimerase | H2O + UDP-N-acetylglucosamine → UDP + N-Acetyl-D-mannosamine | cytosol | 3.2.1.183, 5.1.3.14 | 1590_._616_._peg_._3268 | -
rxn00295_c: UDP-N-acetyl-D-glucosamine 4-epimerase | UDP-N-acetylglucosamine ⇌ UDP-N-acetyl-D-galactosamine | cytosol | 5.1.3.2, 5.1.3.7 | 1590_._616_._peg_._1044 or 1590_._616_._peg_._350 or 1590_._616_._peg_._894 | -
rxn00297_c: UDP-N-acetyl-D-glucosamine 2-epimerase | UDP-N-acetylglucosamine ⇌ UDP-N-acetyl-D-mannosamine | cytosol | 5.1.3.14 | 1590_._616_._peg_._3268 | -
rxn01455_c: ATP:D-galacturonate 1-phosphotransferase | ATP + D-Galacturonate ⇌ ADP + H+ + D-Galacturonate 1-phosphate | cytosol | 2.7.1.44 | 1590_._616_._peg_._779 | -

Genes: 1590_._616_._peg_._450, 1590_._616_._peg_._3268, 1590_._616_._peg_._1044, 1590_._616_._peg_._350, 1590_._616_._peg_._894, 1590_._616_._peg_._980, 1590_._616_._peg_._1798, 1590_._616_._peg_._3024, 1590_._616_._peg_._1538, 1590_._616_._peg_._426, 1590_._616_._peg_._3307, 1590_._616_._peg_._3308, 1590_._616_._peg_._2064, 1590_._616_._peg_._2219, 1590_._616_._peg_._2044, 1590_._616_._peg_._779, 1590_._616_._peg_._3301, 1590_._616_._peg_._1723